Caprolactam degradation - Serratia sp. FGI94
KEGG pathway smaf00930
Organism: Serratia sp. FGI94 (Prokaryotes > Bacteria > Enterobacteria > Serratia)
Derived from the reference map by orthology, which does not show that the pathway is active here.
Class: Metabolism > Xenobiotics biodegradation and metabolism

## Reactions
- epsilon-Caprolactone => 6-Hydroxyhexanoic acid. epsilon-Caprolactone + H2O <=> 6-Hydroxyhexanoic acid (R03751, EC 3.1.1.17). Catalysed by gluconolactonase: D781_1530.
- 5-Carboxy-2-pentenoyl-CoA => (3S)-3-Hydroxyadipyl-CoA. 5-Carboxy-2-pentenoyl-CoA + H2O <=> (3S)-3-Hydroxyadipyl-CoA (R06942, EC 4.2.1.17). Catalysed by enoyl-CoA hydratase: D781_2885; 3-hydroxyacyl-CoA dehydrogenase / enoyl-CoA hydratase / 3-hydroxybutyryl-CoA epimerase: D781_3165; 3-hydroxyacyl-CoA dehydrogenase / enoyl-CoA hydratase / 3-hydroxybutyryl-CoA epimerase / enoyl-CoA isomerase: D781_0228.
- (3S)-3-Hydroxyadipyl-CoA => 3-Oxoadipyl-CoA. (3S)-3-Hydroxyadipyl-CoA + NAD+ <=> 3-Oxoadipyl-CoA + NADH + H+ (R06941, EC 1.1.1.35). Catalysed by 3-hydroxyacyl-CoA dehydrogenase / enoyl-CoA hydratase / 3-hydroxybutyryl-CoA epimerase: D781_3165; 3-hydroxyacyl-CoA dehydrogenase / enoyl-CoA hydratase / 3-hydroxybutyryl-CoA epimerase / enoyl-CoA isomerase: D781_0228.
